A KEGG organism pathway
Organism: Wolbachia endosymbiont of Oryzaephilus surinamensis (Prokaryotes > Bacteria > Alphaproteobacteria > Wolbachia)
Genes are placed on KEGG's reference pathway by orthology. The organism may not use every step.

[Reactions]
* Ammonia => L-Glutamine. ATP + L-Glutamate + Ammonia <=> ADP + Orthophosphate + L-Glutamine (R00253, EC 6.3.1.2). Catalysed by glutamine synthetase: MJ631_01960.
* L-Glutamate <=> Ammonia. L-Glutamate + NAD+ + H2O <=> 2-Oxoglutarate + Ammonia + NADH + H+ (R00243, EC 1.4.1.2). Catalysed by glutamate dehydrogenase: MJ631_01485.

The pathway described above: Nitrogen metabolism - Wolbachia endosymbiont of Oryzaephilus surinamensis
KEGG pathway ssiv00910
Class: Metabolism > Energy metabolism
